P2_F2 (Mvgnu/glyclact): Valine, leucine and isoleucine degradation
Organism: an organism or community that the file does not name
6 reactions and 3 genes.
The model file names no subsystems; reactions are grouped by the subsystem or pathway that their identifiers have in BiGG, VMH, KEGG or MetaCyc, so a group may be only a fragment of its pathway.

reaction | equation | compartment | EC | gene rule | PMID
2 Methylprop 2 enoyl CoA  2 Methylbut 2 enoyl CoA | Trans-2-Methylbut-2-enoyl-CoA + H2O -> (S)-3-Hydroxy-2-methylbutyryl-CoA | cytosol | 4.2.1.17 | GBIGEBHN_00029 | -
3 hydroxyacyl CoA dehydrogenase  2 Methylacetoacetyl CoA | (S)-3-Hydroxy-2-methylbutyryl-CoA + NAD+ <-> 2-Methyl-3-acetoacetyl-CoA + H+ + NADH | cytosol | 1.1.1.178, 1.1.1.35 | GBIGEBHN_00180 | -
2-Methylacetyl-CoA thiolase | 2-Methyl-3-acetoacetyl-CoA + CoA -> Acetyl-CoA + Propanoyl-CoA | cytosol | 2.3.1.16, 2.3.1.9 | - | -
MCTC_1 | 3-Methylbut-2-enoyl-CoA + ATP + Bicarbonate -> 3-Methylglutaconyl-CoA + ADP + Phosphate + H+ | cytosol | - | GBIGEBHN_00277 | -
Methylglutaconyl-CoA hydratase | 3-Methylglutaconyl-CoA + H2O <-> Hydroxymethylglutaryl CoA | cytosol | 4.2.1.18 | - | -
2-oxoisovalerate dehydrogenase (acylating; 3-methyl-2-oxopentanoate) | (S)-3-Methyl-2-oxopentanoate + CoA + NAD+ -> 2-Methylbutanoyl-CoA + CO2 + NADH | cytosol | 1.2.1.25 | - | -